Thiamine metabolism in Mycoplasmoides pneumoniae M129
Subsystem of 272634.6 (emmamglass/PATHGENN), a genome-scale metabolic model of Mycoplasmoides pneumoniae M129. It holds 3 reactions and 3 genes.
The model file names no subsystems; reactions are grouped by the subsystem or pathway that their identifiers have in BiGG, VMH, KEGG or MetaCyc, so a group may be only a fragment of its pathway.
Identifiers like psuu:Psuf_007680 are KEGG genes, often of other species, which seem to stand in for this genome's matching genes.

1. Thiamin Diphosphate Phosphohydrolase (rxn31790_c), EC 3.6.1.15
   TPP + H2O <-> Phosphate + H+ + Thiamine phosphate  (cytosol)
   Genes: psuu:Psuf_007680 or mpn:MPN249

2. ATP:thiamine phosphotransferase (rxn01538_c), EC 2.7.1.89
   Thiamine phosphate + ADP -> Thiamin + ATP  (cytosol)
   Genes: mict:FIU95_11690

3. Rxnqt-4191.D (rxn33098_c), EC 3.1.3.-, 3.1.3.100, 3.1.3.2
   H2O + Thiamine phosphate -> Phosphate + H+ + Thiamin  (cytosol)
   Genes: psuu:Psuf_007680 or mpn:MPN249